One subsystem of Bacteroides uniformis ATCC 8492 (zimmmermann-kogadeeva-group/GEMsembler), a genome-scale metabolic model of Bacteroides uniformis ATCC 8492: 42 reactions and 21 genes.

1. N-acetylmuramoyl-L-alanine amidase, EC 3.5.1.28
   N-Acetyl-D-muramoyl-L-alanine + H2O → N-Acetyl-D-muramoate + L-alanine  (cytoplasm)
   Genes: 411479.1.peg.2216

2. UDP-N-acetylmuramoyl-L-alanine synthetase, EC 6.3.2.8
   L-alanine + ATP + UDP-N-acetylmuramate → ADP + H+ + phosphate + UDP-N-acetylmuramoyl-L-alanine  (cytoplasm)
   Genes: 411479.1.peg.3349

3. UDP-N-acetylmuramoyl-L-alanyl-D-glutamate synthetase, EC 6.3.2.9
   ATP + D-Glutamate + UDP-N-acetylmuramoyl-L-alanine → ADP + H+ + phosphate + UDP-N-acetylmuramoyl-L-alanyl-D-glutamate  (cytoplasm)
   Genes: 411479.1.peg.3345

4. UDP-N-acetylmuramoyl-L-alanyl-D-glutamyl-meso-2,6-diaminopimelate synthetase, EC 6.3.2.13
   meso-2,6-Diaminoheptanedioate + ATP + UDP-N-acetylmuramoyl-L-alanyl-D-glutamate → ADP + H+ + phosphate + UDP-N-acetylmuramoyl-L-alanyl-D-gamma-glutamyl-meso-2,6-diaminopimelate  (cytoplasm)
   Genes: 411479.1.peg.3343

5. UDP-N-acetylmuramoyl-L-alanyl-D-glutamyl-meso-2,6-diaminopimeloyl-D-alanyl-D-alanine synthetase, EC 6.3.2.15
   D-Alanyl-D-alanine + ATP + UDP-N-acetylmuramoyl-L-alanyl-D-gamma-glutamyl-meso-2,6-diaminopimelate → ADP + H+ + phosphate + UDP-N-acetylmuramoyl-L-alanyl-D-glutamyl-meso-2,6-diaminopimeloyl-D-alanyl-D-alanine  (cytoplasm)
   Genes: 411479.1.peg.210 or 411479.1.peg.616

6. phospho-N-acetylmuramoyl-pentapeptide-transferase (meso-2,6-diaminopimelate), EC 2.7.8.13
   Undecaprenyl phosphate + UDP-N-acetylmuramoyl-L-alanyl-D-glutamyl-meso-2,6-diaminopimeloyl-D-alanyl-D-alanine → Undecaprenyl-diphospho-N-acetylmuramoyl-L-alanyl-D-glutamyl-meso-2,6-diaminopimeloyl-D-alanyl-D-alanine + UMP  (cytoplasm)
   Genes: 411479.1.peg.3344

7. UDP-N-acetylglucosamine-N-acetylmuramyl-(pentapeptide)pyrophosphoryl-undecaprenol N-acetylglucosamine transferase, EC 2.4.1.227
   UDP-N-acetyl-alpha-D-glucosamine(2-) + Undecaprenyl-diphospho-N-acetylmuramoyl-L-alanyl-D-glutamyl-meso-2,6-diaminopimeloyl-D-alanyl-D-alanine → H+ + Undecaprenyl-diphospho-N-acetylmuramoyl-(N-acetylglucosamine)-L-ala-D-glu-meso-2,6-diaminopimeloyl-D-ala-D-ala + UDP  (cytoplasm)
   Genes: 411479.1.peg.3348

8. glutamine synthetase (uaagmda), EC 6.3.1.2
   ATP + Ammonium + Undecaprenyl-diphospho-N-acetylmuramoyl-(N-acetylglucosamine)-L-ala-D-glu-meso-2,6-diaminopimeloyl-D-ala-D-ala → ADP + H+ + phosphate + Undecaprenyl-diphospho-N-acetylmuramoyl-(N-acetylglucosamine)-L-alanyl-D-glutaminyl-meso-2,6-diaminopimeloyl-D-alanyl-D-alanine  (cytoplasm)
   Genes: 411479.1.peg.3885

9. Peptidoglycan subunit synthesis
   Peptidoglycan polymer (n-1 subunits) + H+ + Undecaprenyl-diphospho-N-acetylmuramoyl-(N-acetylglucosamine)-L-ala-D-glu-meso-2,6-diaminopimeloyl-D-ala-D-ala → Peptidoglycan polymer (n subunits) + CO2 + Undecaprenyl diphosphate  (cytoplasm)

10. undecaprenyl-diphosphatase, EC 3.6.1.27
   H2O + Undecaprenyl diphosphate → H+ + phosphate + Undecaprenyl phosphate  (cytoplasm)
   Genes: 411479.1.peg.796

11. UDP-N-acetylglucosamine:undecaprenylphosphate N-acetylglucosamine -1-phosphate transferase, EC 2.7.8.33
   UDP-N-acetyl-alpha-D-glucosamine(2-) + Undecaprenyl phosphate → UMP + Undecaprenyl diphospho N-acetyl-glucosamine  (cytoplasm)
   Genes: 411479.1.peg.2347 or 411479.1.peg.2583 or 411479.1.peg.2744 or 411479.1.peg.2891

12. teichuronic acid n=45 unlinked GalNAc-GlcA repeated
   45 UDP-N-acetyl-D-galactosamine(2-) + 45 UDP-D-glucuronate ⇌ 45 H+ + teichuronic acid (GlcA + GalNac, 45 repeating unit) + 45 UDP + 45 UMP  (cytoplasm)
   Genes: 411479.1.peg.1960

13. phospho-N-acetylmuramoyl-pentapeptide-transferase (gamma-glutamate), EC 2.7.8.13
   UDP-N-acetylmuramoyl-L-alanyl-gamma-D-glutamyl-L-lysyl-D-alanyl-D-alanine + Undecaprenyl phosphate → Undecaprenyl-diphospho-N-acetylmuramoyl-L-alanyl-gamma-D-glutamyl-L-lysyl-D-alanyl-D-alanine + UMP  (cytoplasm)
   Genes: 411479.1.peg.3344

14. UDP-N-acetylglucosamine-N-acetylmuramyl-(pentapeptide)pyrophosphoryl-undecaprenol N-acetylglucosamine transferase, EC 2.4.1.227
   Undecaprenyl-diphospho-N-acetylmuramoyl-L-alanyl-gamma-D-glutamyl-L-lysyl-D-alanyl-D-alanine + UDP-N-acetyl-alpha-D-glucosamine(2-) → H+ + Undecaprenyl-diphospho-N-acetylmuramoyl-(N-acetylglucosamine)-L-alanyl-gamma-D-glutamyl-L-lysyl-D-alanyl-D-alanine + UDP  (cytoplasm)
   Genes: 411479.1.peg.3348

15. glutamine synthetase (uaaGgla), EC 6.3.1.2
   ATP + Ammonium + Undecaprenyl-diphospho-N-acetylmuramoyl-(N-acetylglucosamine)-L-alanyl-gamma-D-glutamyl-L-lysyl-D-alanyl-D-alanine → ADP + H+ + phosphate + Undecaprenyl-diphospho-N-acetylmuramoyl-(N-acetylglucosamine)-L-alanyl-D-isoglutaminyl-L-lysyl-D-alanyl-D-alanine  (cytoplasm)
   Genes: 411479.1.peg.3885

16. CDP-glycerol polyglycerophosphate glycerophosphotransferase
   N-Acetyl-beta-D-mannosaminyl-1,4-N-acetyl-D- glucosaminyldiphosphoundecaprenol + 45 CDPglycerol ⇌ 45 CMP + 45 H+ + Prenol-45n teichoic acid  (cytoplasm)
   Genes: 411479.1.peg.2008

17. D-alanine-polyphosphoribitol ligase
   45 D-alanine + 45 ATP + Prenol-45n teichoic acid → 45 AMP + 45 H2O + 45 Diphosphate + Prenol-45n teichoic acid-alanine substituted  (cytoplasm)
   Genes: 411479.1.peg.3485

18. glucosamine-1-phosphate N-acetyltransferase, EC 2.3.1.157
   Acetyl-CoA + D-Glucosamine 1-phosphate → N-Acetyl-D-glucosamine 1-phosphate + CoA + H+  (cytoplasm)

19. glutamine synthetase (uaaAgld), EC 6.3.1.2
   ATP + Ammonium + Undecaprenyl-diphospho-N-acetylmuramoyl-(N-acetylglucosamine)-L-alanyl-D-glutamyl-L-lysyl-D-alanyl-D-alanine → ADP + H+ + phosphate + Undecaprenyl-diphospho-N-acetylmuramoyl-(N-acetylglucosamine)-L-alanyl-D-glutaminyl-L-lysyl-D-alanyl-D-alanine  (cytoplasm)
   Genes: 411479.1.peg.3885

20. phosphoglucosamine mutase, EC 5.4.2.10
   D-Glucosamine 1-phosphate ⇌ D-Glucosamine 6-phosphate  (cytoplasm)
   Genes: 411479.10.peg.3185

21. DTDP-4-Dehydrorhamnose 3, 5-Epimerase, EC 5.1.3.13
   dTDP-4-dehydro-6-deoxy-alpha-D-glucose(2-) → dTDP-4-dehydro-6-deoxy-L-mannose(2-)  (cytoplasm)
   Genes: 411479.1.peg.908

22. myristoyl-lipoteichoic acid synthesis (n=24), linked, unsubstituted, EC 2.7.8.12
   24 CDPglycerol + Diglucosyl-1,2 dimyristoylglycerol ⇌ 24 CMP + 24 H+ + Myristoyllipoteichoic acid (n=24), linked, unsubstituted  (cytoplasm)
   Genes: 411479.1.peg.2008

23. myristoyl-lipoteichoic acid synthesis (n=24), linked, N-acetylglucosamine substituted, EC 2.7.8.-
   Myristoyllipoteichoic acid (n=24), linked, unsubstituted + 24 UDP-N-acetyl-alpha-D-glucosamine(2-) ⇌ 24 H+ + Myristoyllipoteichoic acid (n=24), linked, N-acetyl-D-glucosamine + 24 UDP  (cytoplasm)
   Genes: 411479.1.peg.2347 or 411479.1.peg.2583 or 411479.1.peg.2744 or 411479.1.peg.2891

24. palmitoyl-lipoteichoic acid synthesis (n=24), linked, unsubstituted, EC 2.7.8.12
   24 CDPglycerol + Diglucosyl-1,2 dipalmitoylglycerol ⇌ 24 CMP + 24 H+ + Palmitoyllipoteichoic acid (n=24), linked, unsubstituted  (cytoplasm)
   Genes: 411479.1.peg.2008

25. palmitoyl-lipoteichoic acid synthesis (n=24), linked, N-acetylglucosamine substituted, EC 2.7.8.-
   Palmitoyllipoteichoic acid (n=24), linked, unsubstituted + 24 UDP-N-acetyl-alpha-D-glucosamine(2-) ⇌ 24 H+ + Palmitoyllipoteichoic acid (n=24), linked, N-acetyl-D-glucosamine + 24 UDP  (cytoplasm)
   Genes: 411479.1.peg.2347 or 411479.1.peg.2583 or 411479.1.peg.2744 or 411479.1.peg.2891

26. stearoyl-lipoteichoic acid synthesis (n=24), linked, unsubstituted, EC 2.7.8.12
   24 CDPglycerol + Diglucosyl-1,2 distearoylglycerol ⇌ 24 CMP + 24 H+ + Stearoyllipoteichoic acid (n=24), linked, unsubstituted  (cytoplasm)
   Genes: 411479.1.peg.2008

27. stearoyl-lipoteichoic acid synthesis (n=24), linked, N-acetylglucosamine substituted, EC 2.7.8.-
   Stearoyllipoteichoic acid (n=24), linked, unsubstituted + 24 UDP-N-acetyl-alpha-D-glucosamine(2-) ⇌ 24 H+ + Stearoyllipoteichoic acid (n=24), linked, N-acetyl-D-glucosamine + 24 UDP  (cytoplasm)
   Genes: 411479.1.peg.2347 or 411479.1.peg.2583 or 411479.1.peg.2744 or 411479.1.peg.2891

28. anteisopentadecanoyl-lipoteichoic acid synthesis (n=24), linked, unsubstituted, EC 2.7.8.12
   24 CDPglycerol + Diglucosyl-1,2 dianteisopentadecanoylglycerol ⇌ Anteisopentadecanoyllipoteichoic acid (n=24), linked, unsubstituted + 24 CMP + 24 H+  (cytoplasm)
   Genes: 411479.1.peg.2008

29. anteisopentadecanoyl-lipoteichoic acid synthesis (n=24), linked, N-acetylglucosamine substituted, EC 2.7.8.-
   Anteisopentadecanoyllipoteichoic acid (n=24), linked, unsubstituted + 24 UDP-N-acetyl-alpha-D-glucosamine(2-) ⇌ Anteisopentadecanoyllipoteichoic acid (n=24), linked, N-acetyl-D-glucosamine + 24 H+ + 24 UDP  (cytoplasm)
   Genes: 411479.1.peg.2347 or 411479.1.peg.2583 or 411479.1.peg.2744 or 411479.1.peg.2891

30. anteisoheptadecanoyl-lipoteichoic acid synthesis (n=24), linked, unsubstituted, EC 2.7.8.12
   24 CDPglycerol + Diglucosyl-1,2 dianteisoheptadecanoylglycerol ⇌ Anteisoheptadecanoyllipoteichoic acid (n=24), linked, unsubstituted + 24 CMP + 24 H+  (cytoplasm)
   Genes: 411479.1.peg.2008

31. anteisoheptadecanoyl-lipoteichoic acid synthesis (n=24), linked, N-acetylglucosamine substituted, EC 2.7.8.-
   Anteisoheptadecanoyllipoteichoic acid (n=24), linked, unsubstituted + 24 UDP-N-acetyl-alpha-D-glucosamine(2-) ⇌ Anteisoheptadecanoyllipoteichoic acid (n=24), linked, N-acetyl-D-glucosamine + 24 H+ + 24 UDP  (cytoplasm)
   Genes: 411479.1.peg.2347 or 411479.1.peg.2583 or 411479.1.peg.2744 or 411479.1.peg.2891

32. isotetradecanoyl-lipoteichoic acid synthesis (n=24), linked, unsubstituted, EC 2.7.8.12
   24 CDPglycerol + Diglucosyl-1,2 diisotetradecanoylglycerol ⇌ 24 CMP + 24 H+ + Isotetradecanoyllipoteichoic acid (n=24), linked, unsubstituted  (cytoplasm)
   Genes: 411479.1.peg.2008

33. isotetradecanoyl-lipoteichoic acid synthesis (n=24), linked, N-acetylglucosamine substituted, EC 2.7.8.-
   Isotetradecanoyllipoteichoic acid (n=24), linked, unsubstituted + 24 UDP-N-acetyl-alpha-D-glucosamine(2-) ⇌ 24 H+ + Isotetradecanoyllipoteichoic acid (n=24), linked, N-acetyl-D-glucosamine + 24 UDP  (cytoplasm)
   Genes: 411479.1.peg.2347 or 411479.1.peg.2583 or 411479.1.peg.2744 or 411479.1.peg.2891

34. isopentadecanoyl-lipoteichoic acid synthesis (n=24), linked, unsubstituted, EC 2.7.8.12
   24 CDPglycerol + Diglucosyl-1,2 diisopentadecanoylglycerol ⇌ 24 CMP + 24 H+ + Isopentadecanoyllipoteichoic acid (n=24), linked, unsubstituted  (cytoplasm)
   Genes: 411479.1.peg.2008

35. isopentadecanoyl-lipoteichoic acid synthesis (n=24), linked, N-acetylglucosamine substituted, EC 2.7.8.-
   Isopentadecanoyllipoteichoic acid (n=24), linked, unsubstituted + 24 UDP-N-acetyl-alpha-D-glucosamine(2-) ⇌ 24 H+ + Isopentadecanoyllipoteichoic acid (n=24), linked, N-acetyl-D-glucosamine + 24 UDP  (cytoplasm)
   Genes: 411479.1.peg.2347 or 411479.1.peg.2583 or 411479.1.peg.2744 or 411479.1.peg.2891

36. isohexadecanoyl-lipoteichoic acid synthesis (n=24), linked, unsubstituted, EC 2.7.8.12
   24 CDPglycerol + Diglucosyl-1,2 diisohexadecanoylglycerol ⇌ 24 CMP + 24 H+ + Isohexadecanoyllipoteichoic acid (n=24), linked, unsubstituted  (cytoplasm)
   Genes: 411479.1.peg.2008

37. isohexadecanoyl-lipoteichoic acid synthesis (n=24), linked, N-acetylglucosamine substituted, EC 2.7.8.-
   Isohexadecanoyllipoteichoic acid (n=24), linked, unsubstituted + 24 UDP-N-acetyl-alpha-D-glucosamine(2-) ⇌ 24 H+ + Isohexadecanoyllipoteichoic acid (n=24), linked, N-acetyl-D-glucosamine + 24 UDP  (cytoplasm)
   Genes: 411479.1.peg.2347 or 411479.1.peg.2583 or 411479.1.peg.2744 or 411479.1.peg.2891

38. isoheptadecanoyl-lipoteichoic acid synthesis (n=24), linked, unsubstituted, EC 2.7.8.12
   24 CDPglycerol + Diglucosyl-1,2 diisoheptadecanoylglycerol ⇌ 24 CMP + 24 H+ + Isoheptadecanoyllipoteichoic acid (n=24), linked, unsubstituted  (cytoplasm)
   Genes: 411479.1.peg.2008

39. isoheptadecanoyl-lipoteichoic acid synthesis (n=24), linked, N-acetylglucosamine substituted, EC 2.7.8.-
   Isoheptadecanoyllipoteichoic acid (n=24), linked, unsubstituted + 24 UDP-N-acetyl-alpha-D-glucosamine(2-) ⇌ 24 H+ + Isoheptadecanoyllipoteichoic acid (n=24), linked, N-acetyl-D-glucosamine + 24 UDP  (cytoplasm)
   Genes: 411479.1.peg.2347 or 411479.1.peg.2583 or 411479.1.peg.2744 or 411479.1.peg.2891

40. UDP-N-acetylenolpyruvoylglucosamine reductase, EC 1.1.1.158
   H+ + NADPH + UDP-N-acetyl-3-O-(1-carboxyvinyl)-D-glucosamine → NADP+ + UDP-N-acetylmuramate  (cytoplasm)
   Genes: 411479.1.peg.3804

41. Undecaprenyl diphosphate synthase, EC 2.5.1.31
   Farnesyl diphosphate + 8 Isopentenyl diphosphate → 8 Diphosphate + Undecaprenyl diphosphate  (cytoplasm)

42. URFGTT, EC 2.1.1.-
   2-Octaprenyl-6-methoxy-1,4-benzoquinone + S-Adenosyl-L-methionine → 2-Octaprenyl-3-methyl-6-methoxy-1,4-benzoquinone + S-Adenosyl-L-homocysteine + H+  (cytoplasm)
   Genes: 411479.1.peg.74

Genes: 411479.1.peg.2347, 411479.1.peg.2583, 411479.1.peg.2744, 411479.1.peg.2891, 411479.1.peg.3485, 411479.1.peg.2216, 411479.1.peg.2008, 411479.1.peg.3885, 411479.1.peg.3344, 411479.10.peg.3185, 411479.1.peg.908, 411479.1.peg.1960, 411479.1.peg.3343, 411479.1.peg.3348, 411479.1.peg.3345, 411479.1.peg.3349, 411479.1.peg.3804, 411479.1.peg.796, 411479.1.peg.210, 411479.1.peg.616, 411479.1.peg.74

Subsystem: Cell wall biosynthesis